72759.16 (emmamglass/PATHGENN): Vitamin B6 metabolism
Organism: Staphylococcus aureus
7 reactions and 8 genes.
The model file names no subsystems; reactions are grouped by the subsystem or pathway that their identifiers have in BiGG, VMH, KEGG or MetaCyc, so a group may be only a fragment of its pathway.
Identifiers like sau:SA0537 are KEGG genes, often of other species, which seem to stand in for this genome's matching genes.

- Pyridoxol + ATP <=> Pyridoxine phosphate + ADP + H+ in the cytosol. 2.7.1.35 (Plastidal) (EC 2.7.1.-), encoded by sau:SA0537 or rsk:RSKD131_0231.
- PM + ATP <=> Pyridoxamine phosphate + ADP + H+ in the cytosol. 2.7.1.35 (Plastidal), encoded by sau:SA0537 or rsk:RSKD131_0231.
- NADP + Pyridoxol <=> NADPH + H+ + Pyridoxal in the cytosol. PYRIDOXINE-4-DEHYDROGENASE-RXN (EC 1.1.1.65), encoded by pcay:FRD00_18030 or lcy:LC20004_06985 or eda:GWR55_17120.
- Pyridoxal + ATP <=> Pyridoxal phosphate + ADP + H+ in the cytosol. Rxnbwi-11.D (EC 2.7.1.35), encoded by sau:SA0537 or rsk:RSKD131_0231.
- 4-(Phosphonooxy)-threonine + H2O => 4-Hydroxy-L-threonine + Phosphate in the cytosol. O-Phospho-4-hydroxy-L-threonine phospho-lyase (adding water) (EC 4.2.3.1), encoded by sau:SA1165 or cfm:BJL90_20215.
- NAD + 4-(Phosphonooxy)-threonine <=> 2-Amino-3-oxo-4-phosphonooxybutyrate + NADH + H+ in the cytosol. NAD-dependent threonine 4-phosphate dehydrogenase (EC 1.1.1.262), encoded by rhj:HZY79_12550.
- H+ + 2-Amino-3-oxo-4-phosphonooxybutyrate => 3-Amino-2-oxopropyl phosphate + CO2 in the cytosol. rxn05116, encoded by rhj:HZY79_12550.

Genes: sau:SA0537, rsk:RSKD131_0231, pcay:FRD00_18030, lcy:LC20004_06985, eda:GWR55_17120, sau:SA1165, cfm:BJL90_20215, rhj:HZY79_12550